Pentose and glucuronate interconversions in Enterococcus faecium 7330446 2
Subsystem of AGORA2 Enterococcus faecium 7330446 2, a genome-scale metabolic model of Enterococcus faecium 7330446 2, version 2.01. It holds 9 reactions and 8 genes.

1. L-arabinitol:NADP oxidoreductase, EC 1.1.1.21
   L-arabinitol + NADP+ <=> L-arabinose + H+ + NADPH  (cytosol)
   Genes: SE7_RS07595

2. L-arabinose isomerase, EC 5.3.1.4
   L-arabinose <=> L-Ribulose  (cytosol)
   Genes: SE7_RS15295

3. glucuronate isomerase (D-glucuronate), EC 5.3.1.12
   D-glucuronate <=> D-Fructuronate  (cytosol)
   Genes: SE7_RS03570

4. Mannonate oxidoreductase, EC 1.1.1.57
   D-Mannonate + NAD+ <=> D-Fructuronate + H+ + NADH  (cytosol)
   Genes: SE7_RS05840

5. glucuronate isomerase (D-galacturonate), EC 5.3.1.12
   D-Galacturonate <=> D-Tagaturonate  (cytosol)
   Genes: SE7_RS03570

6. tagaturonate reductase, EC 1.1.1.58
   D-Altronate + NAD+ <=> H+ + NADH + D-Tagaturonate  (cytosol)
   Genes: SE7_RS03580

7. D-mannonate hydrolyase, EC 4.2.1.8
   D-Mannonate => 2-Dehydro-3-deoxy-D-gluconate + H2O  (cytosol)
   Genes: SE7_RS05845

8. L-ribulose-5-phosphate 3-epimerase, EC 5.1.3.22, 5.-.-.-
   L-Ribulose 5-phosphate <=> L-Xylulose 5-phosphate  (cytosol)
   Genes: 1157420.3.1041_38.peg

9. L-ribulose-phosphate 4-epimerase, EC 5.1.3.4
   L-Ribulose 5-phosphate <=> D-xylulose 5-phosphate(2-)  (cytosol)
   Genes: SE7_RS15290